Nicotinate and nicotinamide metabolism in Acetobacter pasteurianus (strain NBRC 3283 / LMG 1513 / CCTM 1153)
Subsystem of Path2Models BMID000000141044, a genome-scale metabolic model of Acetobacter pasteurianus (strain NBRC 3283 / LMG 1513 / CCTM 1153). It holds 19 reactions and 30 genes.
The model assigns no subsystems; reactions are grouped by the KEGG pathway of their KEGG reaction, so a group may be only a fragment of its pathway. Arrows are two-way because the pipeline did not curate directions.

- fumarate(2-) <-> maleate(2-) in the intracellular. Maleate cis-trans-isomerase (EC 5.2.1.1), encoded by APA01_23730.
- Iminoaspartate + glycerone phosphate <-> 2 H2O + quinolinate(2-) + phosphate in the intracellular. glycerone phosphate:iminosuccinate alkyltransferase (cyclizing) (EC 2.5.1.72), encoded by APA01_20500 or MetaCyc_GI0T_2052_MONOMER.
- 2 H(+) + 5-phosphoribosyl diphosphate + quinolinate(2-) <-> diphosphate(3-) + CO(2) + nicotinate beta-D-ribonucleotide in the intracellular. Nicotinate-nucleotide:pyrophosphate phosphoribosyltransferase (carboxylating) (EC 2.4.2.19), encoded by APA01_20490 or MetaCyc_GI0T_2051_MONOMER.
- 2 H(+) + NADH(2-) + dioxygen + 6-hydroxynicotinate <-> CO(2) + H2O + NAD(+) + pyridine-2,5-diol in the intracellular. 6-hydroxynicotinate,NADH:oxygen oxidoreductase (3-hydroxylating, decarboxylating) (EC 1.14.13.114), encoded by APA01_23790.
- H2O + ATP + deamido-NAD(2-) + L-glutamine zwitterion <-> H(+) + diphosphate(3-) + AMP + NAD(+) + L-glutamate in the intracellular. Deamido-NAD+:L-glutamine amido-ligase (AMP-forming) (EC 6.3.1.5, 6.3.5.1), encoded by APA01_26510 or MetaCyc_GI0T_2656_MONOMER.
- H(+) + ATP + beta-nicotinamide D-ribonucleotide <-> diphosphate(3-) + NAD(+) in the intracellular. ATP:nicotinamide-nucleotide adenylyltransferase (EC 2.7.7.1, 2.7.7.18), encoded by APA01_03750.
- H(+) + NADP(+) + ADP <-> ATP + NAD(+) in the intracellular. ATP:NAD+ 2'-phosphotransferase (EC 2.7.1.23), encoded by APA01_19720 or APA01_00260 or APA01_00270 or APA01_00280 or MetaCyc_GI0T_1974_MONOMER.
- NADPH + NAD(+) <-> NADH(2-) + NADP(+) in the intracellular. NADPH:NAD+ oxidoreductase (EC 1.6.1.1, 1.6.1.2), encoded by APA01_00260 or APA01_00270 or APA01_00280 or APA01_19720 or MetaCyc_GI0T_26_MONOMER or MetaCyc_GI0T_27_MONOMER or MetaCyc_GI0T_28_MONOMER.
- H2O + NADP(+) <-> NAD(+) + phosphate in the intracellular. NADP+ 2'-phosphohydrolase (EC 3.1.3.-), no gene assigned.
- H(+) + diphosphate(3-) + AMP + NAD(+) <-> NH4(+) + ATP + deamido-NAD(2-) in the intracellular. deamido-NAD+:ammonia ligase (AMP-forming) (EC 6.3.1.5, 6.3.5.1), encoded by APA01_26510 or MetaCyc_GI0T_2656_MONOMER.
- H(+) + nicotinate beta-D-ribonucleotide + ATP <-> diphosphate(3-) + deamido-NAD(2-) in the intracellular. ATP:nicotinamide-nucleotide adenylyltransferase (EC 2.7.7.1, 2.7.7.18), encoded by APA01_03750 or MetaCyc_GI0T_375_MONOMER.
- H(+) + nicotinate + 5-phosphoribosyl diphosphate <-> diphosphate(3-) + nicotinate beta-D-ribonucleotide in the intracellular. Nicotinate D-ribonucleotide:diphosphate phosphoribosyltransferase (EC 2.4.2.11), encoded by APA01_19160 or MetaCyc_GI0T_1918_MONOMER.
- H2O + beta-nicotinamide D-ribonucleotide <-> NH4(+) + nicotinate beta-D-ribonucleotide in the intracellular. Nicotinamide-D-ribonucleotide amidohydrolase (EC 3.5.1.42), encoded by MetaCyc_GI0T_1213_MONOMER.
- H2O + nicotinamide <-> NH4(+) + nicotinate in the intracellular. Nicotinamide amidohydrolase (EC 3.5.1.19), encoded by APA01_19190 or MetaCyc_GI0T_3016_MONOMER or MetaCyc_GI0T_1289_MONOMER or MetaCyc_GI0T_1402_MONOMER or MetaCyc_GI0T_1921_MONOMER or MetaCyc_GI0T_2079_MONOMER or MetaCyc_GI0T_2202_MONOMER.
- H2O + NAD(+) <-> H(+) + nicotinamide + ADP-D-ribose in the intracellular. NAD nucleosidase, mitochondrial (EC 3.2.2.5, 3.2.2.6, 3.5.1.-), no gene assigned.
- H2O + beta-nicotinamide D-ribonucleotide <-> H(+) + nicotinamide + D-ribose 5-phosphate in the intracellular. Nicotinamide D-ribonucleotide phosphoribohydrolase (EC 3.2.2.14), no gene assigned.
- H2O + NAD(+) <-> 2 H(+) + AMP + beta-nicotinamide D-ribonucleotide in the intracellular. NAD+ phosphohydrolase (EC 3.6.1.22, 3.6.1.9, 6.5.1.2), no gene assigned.
- H2O + N-formylmaleamate <-> H(+) + formate + maleamate in the intracellular. N-formylmaleamic acid amidohydrolase (EC 3.5.1.106), encoded by APA01_23740.
- H(+) + hydrogen peroxide + Iminoaspartate <-> dioxygen + L-aspartate(1-) in the intracellular. L-aspartate:oxygen oxidoreductase (EC 1.4.3.16), encoded by MetaCyc_GI0T_33_MONOMER.